allantoin degradation to ureidoglycolate II (ammonia producing) in an organism or community that the file does not name
Subsystem of L_lactis_3A (DriesClose/Validation-PaRMMoSaHN), a genome-scale metabolic model of an organism or community that the file does not name. It holds 3 reactions and 1 gene.

- H2O + Allantoin → Allantoate in the cytosol. Allantoin amidohydrolase (EC 3.5.2.5), encoded by EABAIN_05725.
- H2O + (R)-Allantoin → Allantoate in the cytosol. Allantoin amidohydrolase (EC 3.5.2.5), encoded by EABAIN_05725.
- H2O + (S)-(+)-allantoin → Allantoate in the cytosol. (S)(+)-Allantoin amidohydrolase (EC 3.5.2.5), encoded by EABAIN_05725.